Pyrimidine metabolism in Synechococcus sp. PCC 7502
Subsystem of Path2Models BMID000000142420, a genome-scale metabolic model of Synechococcus sp. PCC 7502. It holds 36 reactions and 38 genes.
The model assigns no subsystems; reactions are grouped by the KEGG pathway of their KEGG reaction, so a group may be only a fragment of its pathway. Arrows are two-way because the pipeline did not curate directions.

- UDP + ADP <-> ATP + UMP(2-) in the intracellular. ATP:UMP phosphotransferase (EC 2.7.4.14, 2.7.4.22, 2.7.4.25, 2.7.4.4), encoded by Syn7502_01700 or Syn7502_01105 or Syn7502_01106.
- uracil + 5-phosphoribosyl diphosphate <-> diphosphate(3-) + UMP(2-) in the intracellular. UMP:diphosphate phospho-alpha-D-ribosyltransferase (EC 2.4.2.9), encoded by Syn7502_01754 or Syn7502_03573.
- orotate + 5-phosphoribosyl diphosphate <-> diphosphate(3-) + orotidine 5'-phosphate(3-) in the intracellular. Orotidine-5'-phosphate:diphosphate phospho-alpha-D-ribosyl-transferase (EC 2.4.2.10), encoded by Syn7502_01873.
- H(+) + orotidine 5'-phosphate(3-) <-> CO(2) + UMP(2-) in the intracellular. orotidine-5'-phosphate carboxy-lyase (UMP-forming) (EC 4.1.1.23), encoded by Syn7502_02449.
- H2O + UMP(2-) <-> uridine + phosphate in the intracellular. Uridine 5'-monophosphate phosphohydrolase (EC 3.1.3.1, 3.1.3.2, 3.1.3.25, 3.1.3.31, 3.1.3.5, 3.1.4.16), encoded by Syn7502_00028 or Syn7502_02442 or Syn7502_03063.
- H(+) + diphosphate(3-) + UMP(2-) <-> UTP (3-) + H2O in the intracellular. Uridine triphosphate pyrophosphohydrolase (EC 3.1.3.31, 3.1.4.1, 3.6.1.19, 3.6.1.23, 3.6.1.8, 3.6.1.9), encoded by Syn7502_00050 or Syn7502_00527.
- diphosphate(3-) + A 3'-phosphopolynucleotide <-> UTP (3-) + A 3'-phosphopolynucleotide in the intracellular. UTP:RNA uridylyltransferase (EC 2.7.7.48, 2.7.7.52, 2.7.7.6), encoded by Syn7502_00411 or Syn7502_01812 or Syn7502_02607 or Syn7502_02608 or Syn7502_02609.
- UDP + A 3'-phosphopolynucleotide <-> A 3'-phosphopolynucleotide + phosphate in the intracellular. polyribonucleotide:phosphate uridylyltransferase (EC 2.7.7.8), encoded by Syn7502_02875.
- A 3'-phosphopolynucleotide + CTP(3-) <-> diphosphate(3-) + A 3'-phosphopolynucleotide in the intracellular. CTP:RNA cytidylyltransferase (DNA-directed) (EC 2.7.7.48, 2.7.7.6), encoded by Syn7502_00411 or Syn7502_01812 or Syn7502_02607 or Syn7502_02608 or Syn7502_02609.
- CDP + A 3'-phosphopolynucleotide <-> A 3'-phosphopolynucleotide + phosphate in the intracellular. polyribonucleotide:phosphate cytidylyltransferase (EC 2.7.7.8), encoded by Syn7502_02875.
- diphosphate(3-) + DNA <-> dCTP(3-) + DNA in the intracellular. Deoxycytidine triphosphate:DNA deoxynucleotidyltransferase (DNA-directed) (EC 2.7.7.7), encoded by Syn7502_00018 or Syn7502_01091 or Syn7502_01709 or Syn7502_01819 or Syn7502_02482 or Syn7502_02621 or Syn7502_03377.
- H(+) + ATP + dCDP <-> dCTP(3-) + ADP in the intracellular. ATP:dCDP phosphotransferase (EC 2.7.4.6), encoded by Syn7502_00178.
- H(+) + H2O + dCTP(3-) <-> NH4(+) + dUTP(3-) in the intracellular. dCTP aminohydrolase (EC 3.5.4.13, 3.5.4.14), encoded by Syn7502_00926.
- H(+) + ATP + dUDP <-> dUTP(3-) + ADP in the intracellular. ATP:dUDP phosphotransferase (EC 2.7.4.6), encoded by Syn7502_00178.
- H2O + dUTP(3-) <-> H(+) + diphosphate(3-) + dUMP in the intracellular. dUTP nucleotidohydrolase (EC 3.6.1.19, 3.6.1.23), encoded by Syn7502_00050 or Syn7502_00527.
- H(+) + (6R)-5,10-methylenetetrahydrofolate + dUMP + NADPH <-> dTMP + NADP(+) + (6S)-5,6,7,8-tetrahydrofolate in the intracellular. 5,10-methylenetetrahydrofolate,NADPH:dUMP C-methyltransferase (EC 2.1.1.148), encoded by Syn7502_00393.
- H2O + dTMP <-> thymidine + phosphate in the intracellular. Thymidylate 5'-phosphohydrolase (EC 3.1.3.35, 3.1.3.5), encoded by Syn7502_00028 or Syn7502_02442 or Syn7502_03063.
- H(+) + thioredoxin disulfide + NADPH <-> thioredoxin + NADP(+) in the intracellular. NADPH:oxidized-thioredoxin oxidoreductase (EC 1.6.4.5, 1.8.1.9), encoded by Syn7502_01973 or Syn7502_02889 or Syn7502_03180.
- diphosphate(3-) + DNA <-> dTTP(3-) + DNA in the intracellular. deoxythymidine triphosphate:DNA deoxynucleotidyltransferase (DNA-directed) (EC 2.7.7.7), encoded by Syn7502_00018 or Syn7502_01091 or Syn7502_01709 or Syn7502_01819 or Syn7502_02482 or Syn7502_02621 or Syn7502_03377.
- H(+) + dTDP + ATP <-> dTTP(3-) + ADP in the intracellular. ATP:dTDP phosphotransferase (EC 2.7.4.6), encoded by Syn7502_00178.
- H(+) + H2O + CTP(3-) <-> UTP (3-) + NH4(+) in the intracellular. CTP aminohydrolase (EC 3.5.4.13), encoded by Syn7502_00926.
- 2 H(+) + CTP(3-) + ADP + phosphate <-> UTP (3-) + NH4(+) + ATP in the intracellular. UTP:ammonia ligase (ADP-forming) (EC 6.3.4.2), encoded by Syn7502_03484.
- H(+) + UDP + ATP <-> UTP (3-) + ADP in the intracellular. ATP:UDP phosphotransferase (EC 2.7.4.6), encoded by Syn7502_00178.
- 2 H(+) + CTP(3-) + ADP + L-glutamate + phosphate <-> UTP (3-) + H2O + ATP + L-glutamine zwitterion in the intracellular. UTP:L-glutamine amido-ligase (ADP-forming) (EC 6.3.4.2), encoded by Syn7502_03484.
- H2O + 2 ATP + L-glutamine zwitterion + bicarbonate <-> 2 H(+) + carbamoyl phosphate(2-) + 2 ADP + L-glutamate + phosphate in the intracellular. hydrogen-carbonate:L-glutamine amido-ligase (ADP-forming, carbamate-phosphorylating) (EC 6.3.5.5), encoded by Syn7502_01225 or Syn7502_01375.
- H(+) + N-carbamoyl-L-aspartate(2-) + phosphate <-> carbamoyl phosphate(2-) + L-aspartate(1-) in the intracellular. carbamoyl-phosphate:L-aspartate carbamoyltransferase (EC 2.1.3.2), encoded by Syn7502_00702.
- orotate + succinate(2-) <-> (S)-dihydroorotate + fumarate(2-) in the intracellular. (S)-dihydroorotate:fumarate oxidoreductase (EC 1.3.98.1), encoded by Syn7502_02677.
- H2O + (S)-dihydroorotate <-> H(+) + N-carbamoyl-L-aspartate(2-) in the intracellular. (S)-dihydroorotate amidohydrolase (EC 3.5.2.3), encoded by Syn7502_02068 or Syn7502_02254.
- orotate + a quinol <-> a quinone + (S)-dihydroorotate in the intracellular. (S)-dihydroorotate:quinone oxidoreductase (EC 1.3.5.2), encoded by Syn7502_02677.
- H(+) + NADH(2-) + orotate <-> (S)-dihydroorotate + NAD(+) in the intracellular. (S)-dihydroorotate:NAD+ oxidoreductase (EC 1.3.1.14, 1.3.3.2, 1.3.99.11), encoded by Syn7502_02677.
- H(+) + CDP + ATP <-> CTP(3-) + ADP in the intracellular. ATP:CDP phosphotransferase (EC 2.7.4.3, 2.7.4.6), encoded by Syn7502_00178.
- CDP + ADP <-> ATP + CMP in the intracellular. ATP:CMP phosphotransferase (EC 2.7.4.14, 2.7.4.25, 2.7.4.3), encoded by Syn7502_01105 or Syn7502_01106.
- H2O + CMP <-> cytidine + phosphate in the intracellular. Cytidine-5'-monophosphate phosphohydrolase (EC 3.1.3.1, 3.1.3.2, 3.1.3.5), encoded by Syn7502_00028 or Syn7502_02442 or Syn7502_03063.
- dCDP + ADP <-> dCMP(2-) + ATP in the intracellular. ATP:dCMP phosphotransferase (EC 2.7.4.14, 2.7.4.25, 2.7.4.-), encoded by Syn7502_01105 or Syn7502_01106.
- H2O + dCMP(2-) <-> 2'-deoxycytidine + phosphate in the intracellular. 2'-Deoxycytidine 5'-monophosphate phosphohydrolase (EC 3.1.3.-, 3.1.3.5), encoded by Syn7502_00028 or Syn7502_02442 or Syn7502_03063.
- H2O + dCDP <-> H(+) + dCMP(2-) + phosphate in the intracellular. dCDP nucleotidohydrolase (EC 3.6.1.12, 3.6.1.15, 3.6.1.19, 3.6.1.6, 3.6.1.9), encoded by Syn7502_01105 or Syn7502_01106.

Genes: Syn7502_01700, Syn7502_01105, Syn7502_01106, Syn7502_00393, Syn7502_01225, Syn7502_01375, Syn7502_00702, Syn7502_02068, Syn7502_02254, Syn7502_02677, Syn7502_01873, Syn7502_02875, Syn7502_00411, Syn7502_01812, Syn7502_02607, Syn7502_02608, Syn7502_02609, Syn7502_00178, Syn7502_00926, Syn7502_03484, Syn7502_01754, Syn7502_03573, Syn7502_00028, Syn7502_02442, Syn7502_03063, Syn7502_01973, Syn7502_02889, Syn7502_03180, Syn7502_00018, Syn7502_01091, Syn7502_01709, Syn7502_01819, Syn7502_02482, Syn7502_02621, Syn7502_03377, Syn7502_02449, Syn7502_00050, Syn7502_00527